SRR9206305.asm1 (Gibbons-Lab/2021_microbiome_course_data): Vitamin B6 metabolism
Organism: an organism or community that the file does not name
3 reactions and 2 genes.
The model file names no subsystems; reactions are grouped by the subsystem or pathway that their identifiers have in BiGG, VMH, KEGG or MetaCyc, so a group may be only a fragment of its pathway.

- Pyridoxamine + Pyruvate <=> L-Alanine + Pyridoxal in the cytosol. Pyridoxamine-pyruvic transaminase, no gene assigned.
- H+ + NADPH + Pyridoxal => NADP+ + Pyridoxine in the cytosol. Pyridoxine:NADP+ 4-oxidoreductase (EC 1.1.1.65), encoded by k141_70_27. Rhea 16129, 16130; KEGG R01708; MetaNetX MNXR103366.
- O2 + Pyridoxine => Hydrogen peroxide + Pyridoxal in the cytosol. Pyridoxine oxidase (EC 1.1.3.12, 1.4.3.5), encoded by k141_33_8. Rhea 15033, 15034; KEGG R01711; MetaNetX MNXR103363.

Genes: k141_33_8, k141_70_27